Microbial metabolism in diverse environments - Frankliniella occidentalis (western flower thrips)
KEGG pathway foc01120
Organism: Frankliniella occidentalis (western flower thrips) (Eukaryotes > Animals > Insects > other Insecta)
Derived from the reference map by orthology, which does not show that the pathway is active here.
Class: Pathway map

Pentose phosphate pathway (Pentose phosphate cycle) (module M00004, complete in this genome)
Step 1: beta-D-Glucose 6-phosphate <=> D-Glucono-1,5-lactone 6-phosphate. beta-D-Glucose 6-phosphate + NADP+ <=> D-Glucono-1,5-lactone 6-phosphate + NADPH + H+ (R02736, EC 1.1.1.363, 1.1.1.49). Catalysed by glucose-6-phosphate 1-dehydrogenase: Zw (113201756). Alternatively: beta-D-Glucose 6-phosphate + NAD+ <=> D-Glucono-1,5-lactone 6-phosphate + NADH + H+ (R10907, EC 1.1.1.363). Catalysed by glucose-6-phosphate 1-dehydrogenase: Zw.
Step 2: D-Glucono-1,5-lactone 6-phosphate <=> 6-Phospho-D-gluconate. D-Glucono-1,5-lactone 6-phosphate + H2O <=> 6-Phospho-D-gluconate (R02035, EC 3.1.1.31). Catalysed by 6-phosphogluconolactonase: 113211270.
Step 3: 6-Phospho-D-gluconate <=> D-Ribulose 5-phosphate. 6-Phospho-D-gluconate + NADP+ <=> D-Ribulose 5-phosphate + CO2 + NADPH + H+ (R01528, EC 1.1.1.44). Catalysed by 6-phosphogluconate dehydrogenase: Pgd (113218219). Alternatively: 6-Phospho-D-gluconate + NAD+ <=> D-Ribulose 5-phosphate + CO2 + NADH + H+ (R10221, EC 1.1.1.343). Catalysed by 6-phosphogluconate dehydrogenase: Pgd.
Step 4: D-Ribulose 5-phosphate <=> D-Xylulose 5-phosphate (R01529, EC 5.1.3.1). Catalysed by ribulose-phosphate 3-epimerase: Rpe (113208864).
Step 5: From the product of step 3: D-Ribulose 5-phosphate <=> D-Ribose 5-phosphate. D-Ribose 5-phosphate <=> D-Ribulose 5-phosphate (R01056, EC 5.3.1.6). Catalysed by ribose 5-phosphate isomerase A: Rpi (113202506).
Step 6: D-Ribose 5-phosphate + D-Xylulose 5-phosphate <=> Sedoheptulose 7-phosphate + D-Glyceraldehyde 3-phosphate. Sedoheptulose 7-phosphate + D-Glyceraldehyde 3-phosphate <=> D-Ribose 5-phosphate + D-Xylulose 5-phosphate (R01641, EC 2.2.1.1). Catalysed by transketolase: 113216888.
Step 7: Sedoheptulose 7-phosphate + D-Glyceraldehyde 3-phosphate <=> D-Erythrose 4-phosphate + D-Fructose 6-phosphate (R08575, EC 2.2.1.2). Catalysed by transaldolase: Taldo (113213512).
Step 8: D-Erythrose 4-phosphate + D-Xylulose 5-phosphate <=> D-Fructose 6-phosphate + D-Glyceraldehyde 3-phosphate. D-Fructose 6-phosphate + D-Glyceraldehyde 3-phosphate <=> D-Erythrose 4-phosphate + D-Xylulose 5-phosphate (R01067, EC 2.2.1.1). Catalysed by transketolase: 113216888.
Step 9: D-Fructose 6-phosphate <=> alpha-D-Glucose 6-phosphate. alpha-D-Glucose 6-phosphate <=> D-Fructose 6-phosphate (R13199, EC 5.3.1.9). Catalysed by glucose-6-phosphate isomerase: Pgi (113209585).
Step 10: alpha-D-Glucose 6-phosphate <=> beta-D-Glucose 6-phosphate (R02739, EC 5.1.3.15, 5.3.1.9). Catalysed by glucose-6-phosphate 1-epimerase: 113212207; glucose-6-phosphate isomerase: Pgi.

Reductive pentose phosphate cycle (Calvin cycle) (module M00165, partly present)
Step 1: CO2 + D-Ribulose 1,5-bisphosphate <=> 3-Phospho-D-glycerate. Reaction R00024. No gene is listed for this step.
Step 2: 3-Phospho-D-glycerate <=> 3-Phospho-D-glyceroyl phosphate. ATP + 3-Phospho-D-glycerate <=> ADP + 3-Phospho-D-glyceroyl phosphate (R01512, EC 2.7.2.3). Catalysed by phosphoglycerate kinase: Pgk (113211422).
Step 3: 3-Phospho-D-glyceroyl phosphate <=> D-Glyceraldehyde 3-phosphate. D-Glyceraldehyde 3-phosphate + Orthophosphate + NAD+ <=> 3-Phospho-D-glyceroyl phosphate + NADH + H+ (R01061, EC 1.2.1.12). Catalysed by glyceraldehyde 3-phosphate dehydrogenase (phosphorylating): 113206897.
Step 4: D-Glyceraldehyde 3-phosphate <=> Glycerone phosphate (R01015, EC 5.3.1.1). Catalysed by triosephosphate isomerase (TIM): Tpi (113203496).
Step 5: D-Glyceraldehyde 3-phosphate + Glycerone phosphate <=> D-Fructose 1,6-bisphosphate. D-Fructose 1,6-bisphosphate <=> Glycerone phosphate + D-Glyceraldehyde 3-phosphate (R01068, EC 4.1.2.13). Catalysed by fructose-bisphosphate aldolase, class I: 113205804, Ald1 (113208513).
Step 6: D-Fructose 1,6-bisphosphate <=> D-Fructose 6-phosphate. D-Fructose 1,6-bisphosphate + H2O <=> D-Fructose 6-phosphate + Orthophosphate (R00762, EC 3.1.3.11). Catalysed by fructose-1,6-bisphosphatase I: 113201745, fbp (113204097).
Step 7: D-Fructose 6-phosphate + D-Glyceraldehyde 3-phosphate <=> D-Erythrose 4-phosphate + D-Xylulose 5-phosphate. Reaction R01067 (113216888), as in step 8 of module M00004.
Step 8: D-Erythrose 4-phosphate + Glycerone phosphate <=> Sedoheptulose 1,7-bisphosphate. Sedoheptulose 1,7-bisphosphate <=> Glycerone phosphate + D-Erythrose 4-phosphate (R01829, EC 4.1.2.13). Catalysed by fructose-bisphosphate aldolase, class I: 113205804, Ald1.
Step 9: From the product of step 7: D-Erythrose 4-phosphate + D-Fructose 6-phosphate <=> Sedoheptulose 7-phosphate + D-Glyceraldehyde 3-phosphate. Reaction R08575 (Taldo), as in step 7 of module M00004.
Step 10: From the product of step 8: Sedoheptulose 1,7-bisphosphate <=> Sedoheptulose 7-phosphate. Reaction R01845. No gene is listed for this step.
Step 11: Sedoheptulose 7-phosphate + D-Glyceraldehyde 3-phosphate <=> D-Ribose 5-phosphate + D-Xylulose 5-phosphate. Reaction R01641 (113216888), as in step 6 of module M00004.
Step 12: D-Ribose 5-phosphate <=> D-Ribulose 5-phosphate. Reaction R01056 (Rpi), as in step 5 of module M00004.
Step 13: From the product of step 11: D-Xylulose 5-phosphate <=> D-Ribulose 5-phosphate. Reaction R01529 (Rpe), as in step 4 of module M00004.
Step 14: D-Ribulose 5-phosphate <=> D-Ribulose 1,5-bisphosphate. Reaction R01523. No gene is listed for this step.

Further reactions
* Acetyl-CoA <=> Malonyl-CoA. ATP + Acetyl-CoA + HCO3- <=> ADP + Orthophosphate + Malonyl-CoA (R00742, EC 6.4.1.2). Catalysed by acetyl-CoA carboxylase / biotin carboxylase 1: ACC (113213728).
* 3-Hydroxypropionyl-CoA <=> Propenoyl-CoA. 3-Hydroxypropionyl-CoA <=> Propenoyl-CoA + H2O (R03045, EC 4.2.1.17). Catalysed by enoyl-CoA hydratase: Echs1 (113205409); enoyl-CoA hydratase / long-chain 3-hydroxyacyl-CoA dehydrogenase: Mtpalpha (113206808).
* Succinate <=> Fumarate. Quinone + Succinate <=> Hydroquinone + Fumarate (R02164, EC 1.3.5.1). Catalysed by succinate dehydrogenase (ubiquinone) flavoprotein subunit: SdhA (113214732); succinate dehydrogenase (ubiquinone) iron-sulfur subunit: 113202062; succinate dehydrogenase (ubiquinone) cytochrome b560 subunit: 113213997; succinate dehydrogenase (ubiquinone) membrane anchor subunit: SdhD (113203384).
* Fumarate <=> (S)-Malate. (S)-Malate <=> Fumarate + H2O (R01082, EC 4.2.1.2). Catalysed by fumarate hydratase, class II: 113211942.
* Crotonoyl-CoA <=> (S)-3-Hydroxybutanoyl-CoA. (S)-3-Hydroxybutanoyl-CoA <=> Crotonoyl-CoA + H2O (R03026, EC 4.2.1.17). Catalysed by enoyl-CoA hydratase: Echs1; enoyl-CoA hydratase / long-chain 3-hydroxyacyl-CoA dehydrogenase: Mtpalpha.
* (S)-3-Hydroxybutanoyl-CoA <=> Acetoacetyl-CoA. (S)-3-Hydroxybutanoyl-CoA + NAD+ <=> Acetoacetyl-CoA + NADH + H+ (R01975, EC 1.1.1.35). Catalysed by 3-hydroxyacyl-CoA dehydrogenase: 113217276.
* Acetoacetyl-CoA <=> Acetyl-CoA. 2 Acetyl-CoA <=> CoA + Acetoacetyl-CoA (R00238, EC 2.3.1.9). Catalysed by acetyl-CoA C-acetyltransferase: 113203954, 113210204, Acat1 (113211280).
* Pyruvate <=> Oxaloacetate. ATP + Pyruvate + HCO3- <=> ADP + Orthophosphate + Oxaloacetate (R00344, EC 6.4.1.1). Catalysed by pyruvate carboxylase: PCB (113202510).
* Oxaloacetate <=> (S)-Malate. (S)-Malate + NAD+ <=> Oxaloacetate + NADH + H+ (R00342, EC 1.1.1.37). Catalysed by malate dehydrogenase: Mdh1 (113214741); malate dehydrogenase: Mdh2 (113208789).
* 2-Oxoglutarate <=> Isocitrate. Isocitrate + NADP+ <=> 2-Oxoglutarate + CO2 + NADPH + H+ (R00267, EC 1.1.1.42). Catalysed by isocitrate dehydrogenase: Idh (113202450).
* Isocitrate <=> cis-Aconitate. Isocitrate <=> cis-Aconitate + H2O (R01900, EC 4.2.1.3). Catalysed by aconitate hydratase: 113203645.
* cis-Aconitate <=> Citrate. Citrate <=> cis-Aconitate + H2O (R01325, EC 4.2.1.3). Catalysed by aconitate hydratase: 113203645.
* Citrate <=> Acetyl-CoA. ATP + Citrate + CoA <=> ADP + Orthophosphate + Acetyl-CoA + Oxaloacetate (R00352, EC 2.3.3.8). Catalysed by ATP citrate (pro-S)-lyase: ATPCL (113209811).
* Oxaloacetate + Acetyl-CoA <=> Citrate. Citrate + CoA <=> Acetyl-CoA + H2O + Oxaloacetate (R00351, EC 2.3.3.1). Catalysed by citrate synthase: kdn (113204726).
* Isocitrate <=> Oxalosuccinate. Isocitrate + NADP+ <=> Oxalosuccinate + NADPH + H+ (R01899, EC 1.1.1.42). Catalysed by isocitrate dehydrogenase: Idh.
* Oxalosuccinate <=> 2-Oxoglutarate. Oxalosuccinate <=> 2-Oxoglutarate + CO2 (R00268, EC 1.1.1.42). Catalysed by isocitrate dehydrogenase: Idh.
* 2-Oxoglutarate <=> L-Glutamate. L-Glutamate + NADP+ + H2O <=> 2-Oxoglutarate + Ammonia + NADPH + H+ (R00248, EC 1.4.1.3). Catalysed by glutamate dehydrogenase (NAD(P)+): 113202773, Gdh (113211330).
* Glutaryl-CoA <=> Crotonoyl-CoA. Glutaryl-CoA + Electron-transferring flavoprotein <=> Crotonoyl-CoA + Reduced electron-transferring flavoprotein + CO2 (R02488, EC 1.3.8.6). Catalysed by glutaryl-CoA dehydrogenase: 113213657.
* L-2-Aminoadipate <=> 2-Oxoadipate. L-2-Aminoadipate + 2-Oxoglutarate <=> 2-Oxoadipate + L-Glutamate (R01939, EC 2.6.1.39). Catalysed by kynurenine/2-aminoadipate aminotransferase: 113207647.
* L-Serine <=> Hydroxypyruvate. L-Serine + Glyoxylate <=> Hydroxypyruvate + Glycine (R00588, EC 2.6.1.45). Catalysed by alanine-glyoxylate transaminase / serine-glyoxylate transaminase / serine-pyruvate transaminase: Agxt (113209044).
* Hydroxypyruvate <=> D-Glycerate. D-Glycerate + NAD+ <=> Hydroxypyruvate + NADH + H+ (R01388, EC 1.1.1.81). Catalysed by glyoxylate/hydroxypyruvate reductase: 113204171.
* D-Glycerate <=> 2-Phospho-D-glycerate. D-Glycerate + ATP <=> 2-Phospho-D-glycerate + ADP (R08572, EC 2.7.1.165). Catalysed by glycerate 2-kinase: 113205926.
* 2-Phospho-D-glycerate <=> Phosphoenolpyruvate. 2-Phospho-D-glycerate <=> Phosphoenolpyruvate + H2O (R00658, EC 4.2.1.11). Catalysed by enolase 1/2/3: Eno (113211604).
* 5-Carboxy-2-pentenoyl-CoA <=> (3S)-3-Hydroxyadipyl-CoA. 5-Carboxy-2-pentenoyl-CoA + H2O <=> (3S)-3-Hydroxyadipyl-CoA (R06942, EC 4.2.1.17). Catalysed by enoyl-CoA hydratase: Echs1; enoyl-CoA hydratase / long-chain 3-hydroxyacyl-CoA dehydrogenase: Mtpalpha.
* (3S)-3-Hydroxyadipyl-CoA <=> 3-Oxoadipyl-CoA. (3S)-3-Hydroxyadipyl-CoA + NAD+ <=> 3-Oxoadipyl-CoA + NADH + H+ (R06941, EC 1.1.1.35). Catalysed by 3-hydroxyacyl-CoA dehydrogenase: 113217276.
* Oxaloacetate <=> L-Aspartate. L-Aspartate + 2-Oxoglutarate <=> Oxaloacetate + L-Glutamate (R00355, EC 2.6.1.1). Catalysed by aspartate aminotransferase, cytoplasmic: Got1 (113203372); aspartate aminotransferase, mitochondrial: Got2 (113209332).
* Pyruvate <=> L-Alanine. L-Alanine + 2-Oxoglutarate <=> Pyruvate + L-Glutamate (R00258, EC 2.6.1.2). Catalysed by alanine transaminase: 113203481.
* Acetate <=> Acetyl-CoA. ATP + Acetate + CoA <=> AMP + Diphosphate + Acetyl-CoA (R00235, EC 6.2.1.1). Catalysed by acetyl-CoA synthetase: AcCoAS (113215271).
* Formate + Tetrahydrofolate <=> 10-Formyltetrahydrofolate. Tetrahydrofolate + Formate + ATP <=> ADP + Orthophosphate + 10-Formyltetrahydrofolate (R00943, EC 6.3.4.3). Catalysed by methylenetetrahydrofolate dehydrogenase (NADP+) / methenyltetrahydrofolate cyclohydrolase / formyltetrahydrofolate synthetase: pug (113209893).
* 10-Formyltetrahydrofolate <=> 5,10-Methenyltetrahydrofolate. 5,10-Methenyltetrahydrofolate + H2O <=> 10-Formyltetrahydrofolate + H+ (R01655, EC 3.5.4.9). Catalysed by methylenetetrahydrofolate dehydrogenase (NADP+) / methenyltetrahydrofolate cyclohydrolase / formyltetrahydrofolate synthetase: pug.
* 5,10-Methenyltetrahydrofolate <=> 5,10-Methylenetetrahydrofolate. 5,10-Methylenetetrahydrofolate + NADP+ <=> 5,10-Methenyltetrahydrofolate + NADPH (R01220, EC 1.5.1.5). Catalysed by methylenetetrahydrofolate dehydrogenase (NADP+) / methenyltetrahydrofolate cyclohydrolase / formyltetrahydrofolate synthetase: pug.
* (2R)-3-Sulfolactate <=> 3-Sulfopyruvate. (2R)-3-Sulfolactate + NAD+ <=> 3-Sulfopyruvate + NADH + H+ (R07136, EC 1.1.1.37). Catalysed by malate dehydrogenase: Mdh1; malate dehydrogenase: Mdh2.
* 3-Oxopropanoate <=> Acetyl-CoA. 3-Oxopropanoate + CoA + NAD+ <=> Acetyl-CoA + CO2 + NADH + H+ (R00705, EC 1.2.1.18, 1.2.1.27). Catalysed by malonate-semialdehyde dehydrogenase (acetylating) / methylmalonate-semialdehyde dehydrogenase: 113205238.
* 3-Oxopropanoate <=> Acetyl-CoA. 3-Oxopropanoate + CoA + NADP+ <=> Acetyl-CoA + CO2 + NADPH + H+ (R00706, EC 1.2.1.18). Catalysed by malonate-semialdehyde dehydrogenase (acetylating) / methylmalonate-semialdehyde dehydrogenase: 113205238.
* D-Fructose 6-phosphate <=> D-Fructose 1,6-bisphosphate. ATP + D-Fructose 6-phosphate <=> ADP + D-Fructose 1,6-bisphosphate (R00756, EC 2.7.1.11). Catalysed by 6-phosphofructokinase 1: Pfk (113217647).
* (S)-Malate <=> Pyruvate + CO2. (S)-Malate + NADP+ <=> Pyruvate + CO2 + NADPH + H+ (R00216, EC 1.1.1.40). Catalysed by malate dehydrogenase (oxaloacetate-decarboxylating)(NADP+): 113207979, 113211055.
* Sulfate <=> Adenylyl sulfate. ATP + Sulfate <=> Diphosphate + Adenylyl sulfate (R00529, EC 2.7.7.4). Catalysed by 3'-phosphoadenosine 5'-phosphosulfate synthase: Papss (113217648).
* Adenylyl sulfate <=> 3'-Phosphoadenylyl sulfate. ATP + Adenylyl sulfate <=> ADP + 3'-Phosphoadenylyl sulfate (R00509, EC 2.7.1.25). Catalysed by 3'-phosphoadenosine 5'-phosphosulfate synthase: Papss.
* Acetaldehyde <=> Acetate. Acetaldehyde + NAD+ + H2O <=> Acetate + NADH + H+ (R00710, EC 1.2.1.3). Catalysed by aldehyde dehydrogenase (NAD+): Aldh (113202362), 113206847, 113218250; aldehyde dehydrogenase family 7 member A1: Aldh7A1 (113204404).
* Acetaldehyde <=> Acetate. Acetaldehyde + NADP+ + H2O <=> Acetate + NADPH + H+ (R00711, EC 1.2.1.5). Catalysed by aldehyde dehydrogenase (NAD(P)+): Aldh-III (113213548).
* Glycolate <=> Glyoxylate. Glycolate + NADP+ <=> Glyoxylate + NADPH + H+ (R00465, EC 1.1.1.79). Catalysed by glyoxylate/hydroxypyruvate reductase: 113204171.
* Glycolate <=> Glyoxylate. Glycolate + Oxygen <=> Glyoxylate + Hydrogen peroxide (R00475, EC 1.1.3.15). Catalysed by (S)-2-hydroxy-acid oxidase: 113216258.
* Succinate <=> Succinyl-CoA. ITP + Succinate + CoA <=> IDP + Orthophosphate + Succinyl-CoA (R00727, EC 6.2.1.4). Catalysed by succinyl-CoA synthetase alpha subunit: Scsalpha1 (113205291); succinyl-CoA synthetase beta subunit: ScsbetaA (113205147), ScsbetaG (113212057).
* Fumarate + Acetoacetate <=> 4-Fumarylacetoacetate. Acetoacetate + Fumarate <=> 4-Fumarylacetoacetate + H2O (R01364, EC 3.7.1.2). Catalysed by fumarylacetoacetase: Faa (113212922).
* Pyruvate <=> Phosphoenolpyruvate. ATP + Pyruvate <=> ADP + Phosphoenolpyruvate (R00200, EC 2.7.1.40). Catalysed by pyruvate kinase: 113205339.
* Pyruvate <=> Acetyl-CoA. Pyruvate + CoA + NAD+ <=> Acetyl-CoA + CO2 + NADH + H+ (R00209, EC 1.2.1.104). Catalysed by pyruvate dehydrogenase E1 component subunit alpha: 113210287, 113210289; pyruvate dehydrogenase E1 component subunit beta: Pdhb (113204862); dihydrolipoyl dehydrogenase: 113213499.
* Succinate semialdehyde <=> Succinate. Succinate semialdehyde + NAD+ + H2O <=> Succinate + NADH + H+ (R00713, EC 1.2.1.24). Catalysed by succinate-semialdehyde dehydrogenase: Ssadh (113208292).
* Oxaloacetate <=> Phosphoenolpyruvate. GTP + Oxaloacetate <=> GDP + Phosphoenolpyruvate + CO2 (R00431, EC 4.1.1.32). Catalysed by phosphoenolpyruvate carboxykinase (GTP): 113208468.
* Oxaloacetate <=> Phosphoenolpyruvate. ITP + Oxaloacetate <=> IDP + Phosphoenolpyruvate + CO2 (R00726, EC 4.1.1.32). Catalysed by phosphoenolpyruvate carboxykinase (GTP): 113208468.
* L-Glutamate <=> L-Glutamine. 2 L-Glutamate + NAD+ <=> L-Glutamine + 2-Oxoglutarate + NADH + H+ (R00093, EC 1.4.1.14). Catalysed by glutamate synthase (NADH): 113206005.
* L-Glutamate <=> 2-Oxoglutarate. L-Glutamate + NAD+ + H2O <=> 2-Oxoglutarate + Ammonia + NADH + H+ (R00243, EC 1.4.1.3). Catalysed by glutamate dehydrogenase (NAD(P)+): 113202773, Gdh.
* 2-Oxoglutarate <=> Succinyl-CoA. 2-Oxoglutarate + CoA + NAD+ <=> Succinyl-CoA + CO2 + NADH + H+ (R08549, EC 1.2.1.105). Catalysed by 2-oxoglutarate dehydrogenase E1 component: Nc73EF (113217677); dihydrolipoyl dehydrogenase: 113213499; 2-oxoglutarate dehydrogenase E2 component (dihydrolipoamide succinyltransferase): 113213820.
* L-Glutamate <=> 4-Aminobutanoate. L-Glutamate <=> 4-Aminobutanoate + CO2 (R00261, EC 4.1.1.15). Catalysed by glutamate decarboxylase: Gad1 (113212929).
* 4-Aminobutanoate <=> Succinate semialdehyde. 4-Aminobutanoate + 2-Oxoglutarate <=> Succinate semialdehyde + L-Glutamate (R01648, EC 2.6.1.19). Catalysed by 4-aminobutyrate aminotransferase / (S)-3-amino-2-methylpropionate transaminase: Gabat (113205046).
* L-Glutamate <=> L-Glutamyl-tRNA(Glu). tRNA(Glu) + L-Glutamate + ATP <=> L-Glutamyl-tRNA(Glu) + Diphosphate + AMP (R05578, EC 6.1.1.17). Catalysed by glutamyl-tRNA synthetase: GluRS-m (113216906); bifunctional glutamyl/prolyl-tRNA synthetase: GluProRS (113202976).
* 5-Aminolevulinate <=> Porphobilinogen. 2 5-Aminolevulinate <=> Porphobilinogen + 2 H2O (R00036, EC 4.2.1.24). Catalysed by porphobilinogen synthase: 113208637.
* Porphobilinogen <=> Hydroxymethylbilane. 4 Porphobilinogen + H2O <=> Hydroxymethylbilane + 4 Ammonia (R00084, EC 2.5.1.61). Catalysed by hydroxymethylbilane synthase: l(3)02640 (113204387).
* Hydroxymethylbilane <=> Uroporphyrinogen III. Hydroxymethylbilane <=> Uroporphyrinogen III + H2O (R03165, EC 4.2.1.75). Catalysed by uroporphyrinogen-III synthase: 113208605.
* Isocitrate <=> 2-Oxoglutarate. Isocitrate + NAD+ <=> 2-Oxoglutarate + CO2 + NADH + H+ (R00709, EC 1.1.1.41). Catalysed by isocitrate dehydrogenase (NAD+): 113206462, Idh3a (113206934).
* 3-Phospho-D-glycerate <=> 3-Phosphonooxypyruvate. 3-Phospho-D-glycerate + NAD+ <=> 3-Phosphonooxypyruvate + NADH + H+ (R01513, EC 1.1.1.95). Catalysed by D-3-phosphoglycerate dehydrogenase / 2-oxoglutarate reductase: 113214055.
* D-Ribose 5-phosphate <=> 5-Phospho-alpha-D-ribose 1-diphosphate. ATP + D-Ribose 5-phosphate <=> AMP + 5-Phospho-alpha-D-ribose 1-diphosphate (R01049, EC 2.7.6.1). Catalysed by ribose-phosphate pyrophosphokinase: Prps (113209888).
* L-2-Aminoadipate 6-semialdehyde <=> L-2-Aminoadipate. L-2-Aminoadipate 6-semialdehyde + NAD+ + H2O <=> L-2-Aminoadipate + NADH + H+ (R03102, EC 1.2.1.31). Catalysed by aldehyde dehydrogenase family 7 member A1: Aldh7A1.
* L-2-Aminoadipate 6-semialdehyde <=> L-2-Aminoadipate. L-2-Aminoadipate 6-semialdehyde + NADP+ + H2O <=> L-2-Aminoadipate + NADPH + H+ (R03103, EC 1.2.1.31). Catalysed by aldehyde dehydrogenase family 7 member A1: Aldh7A1.
* 2-Phospho-D-glycerate <=> 3-Phospho-D-glycerate (R01518, EC 5.4.2.11). Catalysed by 2,3-bisphosphoglycerate-dependent phosphoglycerate mutase: 113201696, 113215315.
* alpha-D-Glucose 6-phosphate <=> beta-D-Fructose 6-phosphate (R02740, EC 5.3.1.9). Catalysed by glucose-6-phosphate isomerase: Pgi.
* Homogentisate <=> 4-Maleylacetoacetate. Homogentisate + Oxygen <=> 4-Maleylacetoacetate (R02519, EC 1.13.11.5). Catalysed by homogentisate 1,2-dioxygenase: hgo (113216325).
* 4-Maleylacetoacetate <=> 4-Fumarylacetoacetate (R03181, EC 5.2.1.2). Catalysed by maleylacetoacetate isomerase: 113206445.
* 3-Fumarylpyruvate <=> Fumarate + Pyruvate. 3-Fumarylpyruvate + H2O <=> Fumarate + Pyruvate (R01085, EC 3.7.1.5). Catalysed by acylpyruvate hydrolase: 113204299.
* S-(Hydroxymethyl)glutathione <=> S-Formylglutathione. S-(Hydroxymethyl)glutathione + NAD+ <=> S-Formylglutathione + NADH + H+ (R06983, EC 1.1.1.284). Catalysed by S-(hydroxymethyl)glutathione dehydrogenase / alcohol dehydrogenase: 113211723, 113211724.
* S-Formylglutathione <=> Formate. S-Formylglutathione + H2O <=> Formate + Glutathione (R00527, EC 3.1.2.12). Catalysed by S-formylglutathione hydrolase: 113215654.
* Xanthine <=> Urate. Xanthine + NAD+ + H2O <=> Urate + NADH + H+ (R02103, EC 1.17.1.4). Catalysed by xanthine dehydrogenase/oxidase: ry (113202160), 113208696.
* Urate <=> 5-Hydroxyisourate. Urate + Oxygen + H2O <=> 5-Hydroxyisourate + Hydrogen peroxide (R02106, EC 1.7.3.3). Catalysed by urate oxidase: 113214317, 113216932.
* Ammonia <=> L-Glutamine. ATP + L-Glutamate + Ammonia <=> ADP + Orthophosphate + L-Glutamine (R00253, EC 6.3.1.2). Catalysed by glutamine synthetase: Gs2 (113218024).
* 1,3,7-Trimethyluric acid <=> 3,6,8-Trimethylallantoin. 1,3,7-Trimethyluric acid + Oxygen + 2 H2O <=> 3,6,8-Trimethylallantoin + CO2 + Hydrogen peroxide (R07981, EC 1.7.3.3). Catalysed by urate oxidase: 113214317, 113216932.
* 3'-Phosphoadenylyl sulfate <=> Adenylyl sulfate. 3'-Phosphoadenylyl sulfate + H2O <=> Adenylyl sulfate + Orthophosphate (R00508, EC 3.1.3.7). Catalysed by 3'(2'), 5'-bisphosphate nucleotidase: 113208081; Golgi-resident PAP phosphatase: 113203398.
* Sulfite <=> Sulfate. Sulfite + Oxygen + H2O <=> Sulfate + Hydrogen peroxide (R00533, EC 1.8.3.1). Catalysed by sulfite oxidase: shop (113204293).
* Hydrogen sulfide <=> S-Sulfanylglutathione. Hydrogen sulfide + Glutathione + Quinone <=> S-Sulfanylglutathione + Hydroquinone (R11929, EC 1.8.5.8). Catalysed by eukaryotic sulfide quinone oxidoreductase: Sqor (113204160).
* S-Sulfanylglutathione <=> Sulfite. S-Sulfanylglutathione + Oxygen + H2O <=> Glutathione + Sulfite (R08678, EC 1.13.11.18). Catalysed by sulfur dioxygenase: 113202536, sprt (113211833).
* Methanethiol <=> Hydrogen sulfide. Methanethiol + Oxygen + H2O <=> Hydrogen sulfide + Formaldehyde + Hydrogen peroxide (R01851, EC 1.8.3.4). Catalysed by methanethiol oxidase: 113204405.
* UDP-glucose <=> UDP-glucuronate. UDP-glucose + H2O + 2 NAD+ <=> UDP-glucuronate + 2 NADH + 2 H+ (R00286, EC 1.1.1.22). Catalysed by UDPglucose 6-dehydrogenase: sgl (113203069).
* O-Phospho-L-serine <=> L-Serine. O-Phospho-L-serine + H2O <=> L-Serine + Orthophosphate (R00582, EC 3.1.3.3). Catalysed by phosphoserine phosphatase: aay (113214949).
* Ethanol <=> Acetaldehyde. Ethanol + NADP+ <=> Acetaldehyde + NADPH + H+ (R00746, EC 1.1.1.2). Catalysed by alcohol dehydrogenase (NADP+): 113204530, 113204531, 113204541, 113205171, 113207179, 113208349, 113218238.
* Ethanol <=> Acetaldehyde. Ethanol + NAD+ <=> Acetaldehyde + NADH + H+ (R00754, EC 1.1.1.1). Catalysed by S-(hydroxymethyl)glutathione dehydrogenase / alcohol dehydrogenase: 113211723, 113211724.
* D-Fructose <=> D-Fructose 1-phosphate. ATP + D-Fructose <=> ADP + D-Fructose 1-phosphate (R00866, EC 2.7.1.3). Catalysed by ketohexokinase: 113218251.
* D-Fructose 1-phosphate <=> Glycerone phosphate. D-Fructose 1-phosphate <=> Glycerone phosphate + D-Glyceraldehyde (R02568, EC 4.1.2.13). Catalysed by fructose-bisphosphate aldolase, class I: 113205804, Ald1.
* alpha-D-Glucose <=> beta-D-Glucose (R01602, EC 5.1.3.3). Catalysed by aldose 1-epimerase: 113208658.
* D-Glucono-1,5-lactone <=> D-Gluconic acid. D-Glucono-1,5-lactone + H2O <=> D-Gluconic acid (R01519, EC 3.1.1.17). Catalysed by gluconolactonase: 113207098, 113208457, 113210704.
* beta-D-Glucose <=> beta-D-Glucose 6-phosphate. ATP + beta-D-Glucose <=> ADP + beta-D-Glucose 6-phosphate (R01600, EC 2.7.1.1). Catalysed by hexokinase: 113205114.
* beta-D-Glucose <=> beta-D-Glucose 6-phosphate. beta-D-Glucose + ADP <=> beta-D-Glucose 6-phosphate + AMP (R09086, EC 2.7.1.147). Catalysed by ADP-dependent glucokinase: 113211946.
* alpha-D-Glucose <=> alpha-D-Glucose 6-phosphate. ATP + alpha-D-Glucose <=> ADP + alpha-D-Glucose 6-phosphate (R01786, EC 2.7.1.1). Catalysed by hexokinase: 113205114.
* alpha-D-Glucose <=> alpha-D-Glucose 6-phosphate. alpha-D-Glucose + ADP <=> alpha-D-Glucose 6-phosphate + AMP (R09085, EC 2.7.1.147). Catalysed by ADP-dependent glucokinase: 113211946.
* D-Glucose 1-phosphate <=> alpha-D-Glucose 6-phosphate (R00959, EC 5.4.2.2). Catalysed by phosphoglucomutase: Pgm1 (113216737); phosphoglucomutase / phosphopentomutase: Pgm2a (113202846).
* Butanoyl-CoA <=> Crotonoyl-CoA. Butanoyl-CoA + FAD <=> FADH2 + Crotonoyl-CoA (R01175, EC 1.3.8.1). Catalysed by butyryl-CoA dehydrogenase: 113209539, 127749530.
* Pyridoxamine <=> Pyridoxal. Pyridoxamine + H2O + Oxygen <=> Pyridoxal + Ammonia + Hydrogen peroxide (R01710, EC 1.4.3.5). Catalysed by pyridoxamine 5'-phosphate oxidase: sgll (113210521); pyridoxal 5'-phosphate synthase / NAD(P)H-hydrate epimerase: 113217690.
* Pyridoxine <=> Pyridoxal. Pyridoxine + Oxygen <=> Pyridoxal + Hydrogen peroxide (R01711, EC 1.4.3.5). Catalysed by pyridoxamine 5'-phosphate oxidase: sgll; pyridoxal 5'-phosphate synthase / NAD(P)H-hydrate epimerase: 113217690.
* L-Threonine <=> Glycine. L-Threonine <=> Glycine + Acetaldehyde (R00751, EC 4.1.2.48). Catalysed by threonine aldolase: 113205372.
* (S)-Lactate <=> Pyruvate. (S)-Lactate + NAD+ <=> Pyruvate + NADH + H+ (R00703, EC 1.1.1.27). Catalysed by L-lactate dehydrogenase: 113216680.
* epsilon-Caprolactone <=> 6-Hydroxyhexanoic acid. epsilon-Caprolactone + H2O <=> 6-Hydroxyhexanoic acid (R03751, EC 3.1.1.17). Catalysed by gluconolactonase: 113207098, 113208457, 113210704.
* 6-Hydroxyhexanoic acid <=> Adipate semialdehyde. 6-Hydroxyhexanoic acid + NADP+ <=> Adipate semialdehyde + NADPH + H+ (R05231, EC 1.1.1.2). Catalysed by alcohol dehydrogenase (NADP+): 113204530, 113204531, 113204541, 113205171, 113207179, 113208349, 113218238.
* 3-Hydroxy-3-(4-methylpent-3-en-1-yl)glutaryl-CoA <=> 7-Methyl-3-oxo-6-octenoyl-CoA. 3-Hydroxy-3-(4-methylpent-3-en-1-yl)glutaryl-CoA <=> 7-Methyl-3-oxo-6-octenoyl-CoA + Acetate (R08090, EC 4.1.3.4). Catalysed by hydroxymethylglutaryl-CoA lyase: 113209014.
* 3-Hydroxy-5-methylhex-4-enoyl-CoA <=> 5-Methyl-3-oxo-4-hexenoyl-CoA. 3-Hydroxy-5-methylhex-4-enoyl-CoA + NAD+ <=> 5-Methyl-3-oxo-4-hexenoyl-CoA + NADH + H+ (R08094, EC 1.1.1.35). Catalysed by 3-hydroxyacyl-CoA dehydrogenase: 113217276.
* O-Phospho-L-serine <=> 3-Phosphonooxypyruvate. O-Phospho-L-serine + 2-Oxoglutarate <=> 3-Phosphonooxypyruvate + L-Glutamate (R04173, EC 2.6.1.52). Catalysed by phosphoserine aminotransferase: 113205340.
* Chloroacetaldehyde <=> Chloroacetic acid. Chloroacetaldehyde + NAD+ + H2O <=> Chloroacetic acid + NADH + H+ (R05286, EC 1.2.1.3). Catalysed by aldehyde dehydrogenase (NAD+): Aldh, 113206847, 113218250.
* trans-3-Chloro-2-propene-1-ol <=> trans-3-Chloroallyl aldehyde. trans-3-Chloro-2-propene-1-ol + NAD+ <=> trans-3-Chloroallyl aldehyde + NADH + H+ (R05233, EC 1.1.1.1). Catalysed by S-(hydroxymethyl)glutathione dehydrogenase / alcohol dehydrogenase: 113211723, 113211724.
* trans-3-Chloroallyl aldehyde <=> trans-3-Chloroacrylic acid. trans-3-Chloroallyl aldehyde + H2O <=> trans-3-Chloroacrylic acid + 2 H+ (R05237, EC 1.2.1.3). Catalysed by aldehyde dehydrogenase (NAD+): Aldh, 113206847, 113218250.
* cis-3-Chloro-2-propene-1-ol <=> cis-3-Chloroallyl aldehyde. cis-3-Chloro-2-propene-1-ol + NAD+ <=> cis-3-Chloroallyl aldehyde + NADH + H+ (R05234, EC 1.1.1.1). Catalysed by S-(hydroxymethyl)glutathione dehydrogenase / alcohol dehydrogenase: 113211723, 113211724.
* cis-3-Chloroallyl aldehyde <=> cis-3-Chloroacrylic acid. cis-3-Chloroallyl aldehyde + H2O <=> cis-3-Chloroacrylic acid + 2 H+ (R05238, EC 1.2.1.3). Catalysed by aldehyde dehydrogenase (NAD+): Aldh, 113206847, 113218250.
* Phenylacetaldehyde <=> Phenylacetic acid. Phenylacetaldehyde + NAD+ + H2O <=> Phenylacetic acid + NADH + H+ (R02536, EC 1.2.1.5). Catalysed by aldehyde dehydrogenase (NAD(P)+): Aldh-III.
* Phenylacetaldehyde <=> Phenylacetic acid. Phenylacetaldehyde + NADP+ + H2O <=> Phenylacetic acid + NADPH + H+ (R02537, EC 1.2.1.5). Catalysed by aldehyde dehydrogenase (NAD(P)+): Aldh-III.
* 1-Hydroxymethylnaphthalene <=> 1-Naphthaldehyde. 1-Hydroxymethylnaphthalene + NAD+ <=> 1-Naphthaldehyde + NADH + H+ (R06917, EC 1.1.1.1). Catalysed by S-(hydroxymethyl)glutathione dehydrogenase / alcohol dehydrogenase: 113211723, 113211724.
* (2-Naphthyl)methanol <=> 2-Naphthaldehyde. (2-Naphthyl)methanol + NAD+ <=> 2-Naphthaldehyde + NADH + H+ (R06927, EC 1.1.1.1). Catalysed by S-(hydroxymethyl)glutathione dehydrogenase / alcohol dehydrogenase: 113211723, 113211724.
* L-Fuconate <=> 2-Dehydro-3-deoxy-L-fuconate. L-Fuconate <=> 2-Dehydro-3-deoxy-L-fuconate + H2O (R03688, EC 4.2.1.68). Catalysed by L-fuconate dehydratase: 113208026.

Other genes on the map
* Amacr (113212869): alpha-methylacyl-CoA racemase [K01796; EC 5.1.99.4]

Modules complete in this genome
* Pentose phosphate pathway (Pentose phosphate cycle) (M00004)
* Pentose phosphate pathway, oxidative phase, glucose-6P => ribulose-5P (M00006)
* Pentose phosphate pathway, non-oxidative phase, fructose-6P => ribose-5P (M00007)
